Methionine Metabolism in Pseudomonas putida KT2440
Subsystem of conversion (pg42876/Formicicum_project), a genome-scale metabolic model of Pseudomonas putida KT2440. It holds 11 reactions and 7 genes.
The model file names no subsystems; reactions are grouped by the subsystem or pathway that their identifiers have in BiGG, VMH, KEGG or MetaCyc, so a group may be only a fragment of its pathway.

1. H2OH2O+O-Succinyl-L-homoserine<=>H++2-Oxobutanoate+Ammonium+Succinate (SHSL4r), EC 4.2.99.9, 2.5.1.48
   H2O H2O_H2O + O-Succinyl-L-homoserine_C8H12NO6 <-> Succinate_C4H4O4 + 2-Oxobutanoate_C4H5O3 + Ammonium_H4N + H+_H  (4)
   Genes: PP_4594

2. L-Cystathionine+H2OH2O<=>L-Cysteine+2-Oxobutanoate+Ammonium (CYSTGL), EC 4.4.1.1
   H2O H2O_H2O + L-Cystathionine_C7H14N2O4S <-> L-Cysteine_C3H7NO2S + 2-Oxobutanoate_C4H5O3 + Ammonium_H4N  (4)
   Genes: PP_4594

3. L-Cysteine+O-Succinyl-L-homoserine=>L-Cystathionine+H++Succinate (SHSL1), EC 2.5.1.48
   L-Cysteine_C3H7NO2S + O-Succinyl-L-homoserine_C8H12NO6 -> Succinate_C4H4O4 + L-Cystathionine_C7H14N2O4S + H+_H  (4)
   Genes: PP_4594

4. L-Cystathionine+H2OH2O=>Pyruvate+Ammonium+L-Homocysteine (CYSTL), EC 4.4.1.8
   H2O H2O_H2O + L-Cystathionine_C7H14N2O4S -> L-Homocysteine_C4H9NO2S + Ammonium_H4N + Pyruvate_C3H3O3  (4)

5. L-Homocysteine+5-Methyltetrahydrofolate<=>H++5,6,7,8-Tetrahydrofolate+L-Methionine (METS), EC 2.1.1.13
   L-Homocysteine_C4H9NO2S + 5-Methyltetrahydrofolate_C20H24N7O6 <-> L-Methionine_C5H11NO2S + 5,6,7,8-Tetrahydrofolate_C19H21N7O6 + H+_H  (4)
   Genes: PP_2375

6. Hydrogensulfide+O-Succinyl-L-homoserine<=>H++L-Homocysteine+Succinate (SHSL2r), EC 2.5.1.48
   Hydrogen sulfide_H2S + O-Succinyl-L-homoserine_C8H12NO6 <-> L-Homocysteine_C4H9NO2S + Succinate_C4H4O4 + H+_H  (4)
   Genes: PP_4594

7. OAcetylLhomoserineC6H11NO4+Hydrogensulfide<=>H++Acetate+L-Homocysteine (AHSERL2), EC 2.5.1.49
   O Acetyl L homoserine C6H11NO4_C6H11NO4 + Hydrogen sulfide_H2S <-> Acetate_C2H3O2 + L-Homocysteine_C4H9NO2S + H+_H  (4)
   Genes: PP_2528

8. 5MethyltetrahydropteroyltriLglutamateC25H36N8O12+L-Homocysteine<=>TetrahydropteroyltriLglutamateC24H34N8O12+L-Methionine (MHPGLUT), EC 2.1.1.14
   L-Homocysteine_C4H9NO2S + 5 Methyltetrahydropteroyltri L glutamate C25H36N8O12_C25H34N8O12 <-> L-Methionine_C5H11NO2S + Tetrahydropteroyltri L glutamate C24H34N8O12_C24H32N8O12  (4)
   Genes: PP_2698

9. ATPC10H12N5O13P3+H2OH2O+L-Methionine=>S-Adenosyl-L-methionine+Diphosphate+Phosphate (METAT), EC 2.5.1.6
   H2O H2O_H2O + L-Methionine_C5H11NO2S + ATP C10H12N5O13P3_C10H12N5O13P3 -> Phosphate_HO4P + S-Adenosyl-L-methionine_C15H23N6O5S + Diphosphate_HO7P2  (4)
   Genes: PP_4967

10. H2OH2O+L-Methionine=>2-Oxobutanoate+Ammonium+MethanethiolCH4S (METGL), EC 4.4.1.11
   H2O H2O_H2O + L-Methionine_C5H11NO2S -> Methanethiol CH4S_CH4S + 2-Oxobutanoate_C4H5O3 + Ammonium_H4N  (4)
   Genes: PP_1308

11. Acetyl-CoA+L-Homoserine<=>OAcetylLhomoserineC6H11NO4+CoenzymeA (HSERTA), EC 2.3.1.31
   Acetyl-CoA_C23H34N7O17P3S + L-Homoserine_C4H9NO3 <-> O Acetyl L homoserine C6H11NO4_C6H11NO4 + Coenzyme A_C21H32N7O16P3S  (4)
   Genes: PP_5098

Genes: PP_2375, PP_4594, PP_4967, PP_1308, PP_2698, PP_5098, PP_2528